One subsystem of Mergem of iYO844 translated to bigg (mergem v1.1.0) (felipeg210303/GEMcompare), a genome-scale metabolic model of an organism or community that the file does not name: 4 reactions and 2 genes.
The model file names no subsystems; reactions are grouped by the subsystem or pathway that their identifiers have in BiGG, VMH, KEGG or MetaCyc, so a group may be only a fragment of its pathway.

reaction | equation | compartment | EC | gene rule | PMID
2',3'-cyclic-nucleotide 2'-phosphodiesterase (2',3' -cyclic GMP) | 23cgmp + h2o <=> 3gmp + h | cytoplasm | 3.1.4.16 | BG12930 | -
3'-nucleotidase (3'-AMP) | 3amp + h2o <=> adn + pi | cytoplasm | 3.1.3.6 | BG12930 | -
NAD kinase (dGTP) | dgtp + nad => dgdp + h + nadp | cytoplasm | 2.7.1.23 | BG13143 | -
NAD kinase (dCTP) | dctp + nad => dcdp + h + nadp | cytoplasm | 2.7.1.23 | BG13143 | -

Subsystem: Nucleotides and nucleic acids